Reactions with no subsystem in an organism or community that the file does not name (part 4 of 6)
Subsystem of Hyphomicrobium (asaldivar93/cobra), a genome-scale metabolic model of an organism or community that the file does not name. It holds 1153 reactions and 2648 genes.

552. _RXN_7657_Hyum
   PROTON cy + 2 methylpropanal + Nicotinamide adenine dinucleotide - reduced <=> Isobutyl alcohol + Nicotinamide adenine dinucleotide  (cytosol)
   Genes: YDL168W or YOL086C or YMR303C or YMR083W or YGL256W or YBR145W

553. _RXN_7643_Hyum
   3-Methyl-2-oxobutanoate + PROTON cy => 2 methylpropanal + CO2  (cytosol)
   Genes: G-10082 or YGR087C or YLR134W or YLR044C

554. _ACETOLACTREDUCTOISOM_RXN_Hyum
   (S)-2-Acetolactate + Nicotinamide adenine dinucleotide phosphate - reduced + PROTON cy => (R)-2,3-Dihydroxy-3-methylbutanoate + Nicotinamide adenine dinucleotide phosphate  (cytosol)
   Genes: G-34522 or EG10495

555. _DIHYDROXYISOVALDEHYDRAT_RXN_Hyum
   (R)-2,3-Dihydroxy-3-methylbutanoate => 3-Methyl-2-oxobutanoate + H2O  (cytosol)
   Genes: G-9240 or G-34523 or EG10496

556. _2_ISOPROPYLMALATESYN_RXN_Hyum
   3-Methyl-2-oxobutanoate + Acetyl-CoA + H2O <=> PROTON cy + 3-Carboxy-3-hydroxy-4-methylpentanoate + Coenzyme A  (cytosol)
   Genes: EG11226

557. _3_ISOPROPYLMALISOM_RXN_Hyum
   3-Carboxy-3-hydroxy-4-methylpentanoate <=> 2-Isopropylmaleate + H2O  (cytosol)
   Genes: G-9233 or G-9232 or G-10404 or G-10403 or G-14983

558. _RXN_8991_Hyum
   2-Isopropylmaleate + H2O <=> 3-Carboxy-2-hydroxy-4-methylpentanoate  (cytosol)
   Genes: G-9233 or G-9232 or G-10404 or G-10403

559. _3_ISOPROPYLMALDEHYDROG_RXN_Hyum
   3-Carboxy-2-hydroxy-4-methylpentanoate + Nicotinamide adenine dinucleotide <=> 3-Carboxy-4-methyl-2-oxopentanoate + Nicotinamide adenine dinucleotide - reduced + PROTON cy  (cytosol)
   Genes: YCL018W or AT5G14200 or G-9234 or G-10405 or G-16018 or G6986 or EG11577

560. _RXN_7800_Hyum
   PROTON cy + 3-Carboxy-4-methyl-2-oxopentanoate => 4-Methyl-2-oxopentanoate + CO2  (cytosol)
   Genes: YCL018W or AT5G14200 or G-9234 or G-10405 or G-16018 or G6986 or EG11577

561. _ACETOLACTSYN_RXN_Hyum
   PROTON cy + 2 Pyruvate => (S)-2-Acetolactate + CO2  (cytosol)
   Genes: G-6663 or G-9238 or G-9236 or G-11666 or G-34518 or G-34519 or EG10501 or G8221 or EG10502 or EG10494 or EG10499 or EG10500

562. _ACETOLACTATE_DECARBOXYLASE_RXN_Hyum
   PROTON cy + (S)-2-Acetolactate => R Acetoin + CO2  (cytosol)
   Genes: G-6681 or G-6682 or G-15409

563. _CYTIDEAM_RXN_Hyum
   PROTON cy + H2O + Deoxycytidine => Deoxyuridine + Ammonia  (cytosol)
   Genes: HS08334 or AT2G19570 or YLR245C or BSU25300 or EG10137

564. _DURIDKI_RXN_Hyum
   Deoxyuridine + ATP => PROTON cy + DUMP + ADP  (cytosol)
   Genes: G-15530 or HS09420 or HS09657 or AT5G23070 or AT3G07800 or AT1G72040 or GJAJ-5254 or EG10994

565. _RXN_7573_Hyum
   6-Hydroxynicotinate + Nicotinamide adenine dinucleotide - reduced + 2 PROTON cy + O2 => 2,5-Dihydroxypyridine + Nicotinamide adenine dinucleotide + CO2 + H2O  (cytosol)
   Genes: G1G01-4209

566. _113119_RXN_Hyum
   2,5-Dihydroxypyridine + O2 => PROTON cy + N-Formyl maleamic acid  (cytosol)
   Genes: G-80467 or G1G01-4210 or G-43959 or G-43971

567. _RXN_11318_Hyum
   N-Formyl maleamic acid + H2O => PROTON cy + Maleamate + Formate  (cytosol)
   Genes: G-80468 or G1G01-4208 or G-43958 or G-43969

568. _RXN_646_Hyum
   Maleamate + H2O => Maleate + Ammonia  (cytosol)
   Genes: G-80469 or G1G01-4206 or G-43960 or G-43967

569. _MANNONOXIDOREDUCT_RXN_Hyum
   D-Fructuronate + Nicotinamide adenine dinucleotide - reduced + PROTON cy <=> D-Mannonate + Nicotinamide adenine dinucleotide  (cytosol)
   Genes: G-15947 or EG20248

570. _MANNONDEHYDRAT_RXN_Hyum
   D-Mannonate => H2O + 2-Dehydro-3-deoxy-D-gluconate  (cytosol)
   Genes: G-15948 or EG11066

571. _5412_RXN_Hyum
   PROTON cy + Precorrin 8 <=> Hydrogenobyrinate  (cytosol)
   Genes: G-490

572. _13154_RXN_Hyum
   Precorrin 6A + Nicotinamide adenine dinucleotide phosphate - reduced + PROTON cy <=> Precorrin 6B + Nicotinamide adenine dinucleotide phosphate  (cytosol)
   Genes: G-488

573. _R321_RXN_Hyum
   Precorrin 3 A + O2 + Nicotinamide adenine dinucleotide - reduced + PROTON cy <=> Precorrin 3B + H2O + Nicotinamide adenine dinucleotide  (cytosol)
   Genes: G-510 or G-11340

574. _RXN0_882_Hyum
   2-C-methyl-D-erythritol 2,4-cyclodiphosphate + PROTON cy + 2 Reduced ferredoxin => 1-hydroxy-2-methyl-2-(E)-butenyl 4-diphosphate + 2 Oxidized ferredoxin + H2O  (cytosol)
   Genes: AT5G60600

575. _RXN_16632_Hyum
   2E-11Z-icosa-2-11-dienoyl-ACPs + Nicotinamide adenine dinucleotide - reduced + PROTON cy <=> 11Z-icos-11-enoyl-ACPs + Nicotinamide adenine dinucleotide  (cytosol)
   Genes: G-44014

576. _RXN_16630_Hyum
   11Z-3-oxo-icos-11-enoyl-ACPs + Nicotinamide adenine dinucleotide phosphate - reduced + PROTON cy <=> 3R-11Z-3-hydroxy-icos-11-enoyl-ACPs + Nicotinamide adenine dinucleotide phosphate  (cytosol)
   Genes: G-44013

577. _RXN_16631_Hyum
   3R-11Z-3-hydroxy-icos-11-enoyl-ACPs <=> 2E-11Z-icosa-2-11-dienoyl-ACPs + H2O  (cytosol)
   Genes: G-44009

578. _RXN_16629_Hyum
   Octadecenoyl-[acp] + Malonyl-[acyl-carrier protein] + PROTON cy <=> 11Z-3-oxo-icos-11-enoyl-ACPs + Acyl carrier protein + CO2  (cytosol)
   Genes: G-44012

579. _RXN_16625_Hyum
   7Z-hexadec-7-enoyl-ACPs + Malonyl-[acyl-carrier protein] + PROTON cy <=> 9Z-3-oxo-octadec-9-enoyl-ACPs + Acyl carrier protein + CO2  (cytosol)
   Genes: G-44012

580. _RXN_16626_Hyum
   9Z-3-oxo-octadec-9-enoyl-ACPs + Nicotinamide adenine dinucleotide phosphate - reduced + PROTON cy <=> 3R-9Z-3-hydroxy-octadec-9-enoyl-ACPs + Nicotinamide adenine dinucleotide phosphate  (cytosol)
   Genes: G-44013

581. _RXN_16627_Hyum
   3R-9Z-3-hydroxy-octadec-9-enoyl-ACPs <=> 2E-9Z-octadeca-2-9-dienoyl-ACPs + H2O  (cytosol)
   Genes: G-44009

582. _RXN_16628_Hyum
   2E-9Z-octadeca-2-9-dienoyl-ACPs + Nicotinamide adenine dinucleotide - reduced + PROTON cy <=> Octadecenoyl-[acp] + Nicotinamide adenine dinucleotide  (cytosol)
   Genes: G-44014

583. _RXN_16621_Hyum
   5Z-tetradec-5-enoyl-ACPs + Malonyl-[acyl-carrier protein] + PROTON cy <=> 7Z-3-oxo-hexadec-7-enoyl-ACPs + Acyl carrier protein + CO2  (cytosol)
   Genes: G-44012

584. _RXN_16622_Hyum
   7Z-3-oxo-hexadec-7-enoyl-ACPs + Nicotinamide adenine dinucleotide phosphate - reduced + PROTON cy <=> 3R-7Z-3-hydroxy-hexadec-7-enoyl-ACPs + Nicotinamide adenine dinucleotide phosphate  (cytosol)
   Genes: G-44013

585. _RXN_16623_Hyum
   3R-7Z-3-hydroxy-hexadec-7-enoyl-ACPs <=> 2E-7Z-hexadeca-2-7-dienoyl-ACPs + H2O  (cytosol)
   Genes: G-44009

586. _RXN_16624_Hyum
   2E-7Z-hexadeca-2-7-dienoyl-ACPs + Nicotinamide adenine dinucleotide - reduced + PROTON cy <=> 7Z-hexadec-7-enoyl-ACPs + Nicotinamide adenine dinucleotide  (cytosol)
   Genes: G-44014

587. _RXN_16615_Hyum
   3Z-dodec-3-enoyl-ACPs + Malonyl-[acyl-carrier protein] + PROTON cy <=> 5Z-3-oxo-tetradec-5-enoyl-ACPs + Acyl carrier protein + CO2  (cytosol)
   Genes: G-44012

588. _RXN_16616_Hyum
   5Z-3-oxo-tetradec-5-enoyl-ACPs + Nicotinamide adenine dinucleotide phosphate - reduced + PROTON cy <=> 3R-5Z-3-hydroxy-tetradec-5-enoyl-ACPs + Nicotinamide adenine dinucleotide phosphate  (cytosol)
   Genes: G-44013

589. _RXN_16619_Hyum
   3R-5Z-3-hydroxy-tetradec-5-enoyl-ACPs <=> 2E-5Z-tetradeca-2-5-dienoyl-ACPs + H2O  (cytosol)
   Genes: G-44009

590. _RXN_16620_Hyum
   2E-5Z-tetradeca-2-5-dienoyl-ACPs + Nicotinamide adenine dinucleotide - reduced + PROTON cy <=> 5Z-tetradec-5-enoyl-ACPs + Nicotinamide adenine dinucleotide  (cytosol)
   Genes: G-44014

591. _RXN1G_4143_Hyum
   a trans-keto-C61-meroacyl-[acp] + ATP + H2O <=> CPD1G-408 + Diphosphate + Acyl carrier protein  (cytosol)
   Genes: G185E-8097

592. _RXN1G_4142_Hyum
   a cis-keto-C60-meroacyl-[acp] + ATP + H2O <=> CPD1G-360 + Diphosphate + Acyl carrier protein  (cytosol)
   Genes: G185E-8097

593. _RXN1G_4141_Hyum
   a trans-methoxy-C60-meroacyl-[acp] + ATP + H2O <=> CPD1G-252 + Diphosphate + Acyl carrier protein  (cytosol)
   Genes: G185E-8097

594. _RXN1G_4140_Hyum
   a cis-methoxy-C59-meroacyl-[acp] + ATP + H2O <=> CPD1G-204 + Diphosphate + Acyl carrier protein  (cytosol)
   Genes: G185E-8097

595. _RXN1G_3993_Hyum
   a C52-alpha-meroacyl-[acp] + ATP + H2O <=> CPD1G-124 + Diphosphate + Acyl carrier protein  (cytosol)
   Genes: G185E-8097

596. _RXN1G_582_Hyum
   a cis,cis-delta19-37-C56:2-[acp] + Malonyl-[acyl-carrier protein] + PROTON cy <=> a cis,cis-delta21,39-3-oxo-C58:2-[acp] + Acyl carrier protein + CO2  (cytosol)
   Genes: G185E-6462

597. _RXN1G_374_Hyum
   a cis,cis-delta17,35-C54:2-[acp] + Malonyl-[acyl-carrier protein] + PROTON cy <=> a cis,cis-delta19,37-3-oxo-C56:2-[acp] + Acyl carrier protein + CO2  (cytosol)
   Genes: G185E-6462

598. _RXN1G_1212_Hyum
   a cis,cis-delta13,31-C50:2-[acp] + Malonyl-[acyl-carrier protein] + PROTON cy <=> a cis,cis-delta15,33-3-oxo-C52:2-[acp] + Acyl carrier protein + CO2  (cytosol)
   Genes: G185E-6462

599. _RXN1G_1015_Hyum
   a cis,cis-delta11,29-C48:2-[acp] + Malonyl-[acyl-carrier protein] + PROTON cy <=> a cis,cis-delta13,31-3-oxo-C50:2-[acp] + Acyl carrier protein + CO2  (cytosol)
   Genes: G185E-6462

600. _RXN1G_818_Hyum
   a cis,cis-delta9,27-C46:2-[acp] + Malonyl-[acyl-carrier protein] + PROTON cy <=> a cis,cis-delta11,29-3-oxo-C48:2-[acp] + Acyl carrier protein + CO2  (cytosol)
   Genes: G185E-6462

601. _RXN1G_557_Hyum
   a cis,cis-delta7,25-C44:2-[acp] + Malonyl-[acyl-carrier protein] + PROTON cy <=> a cis,cis-delta9,27-3-oxo-C46:2-[acp] + Acyl carrier protein + CO2  (cytosol)
   Genes: G185E-6462

602. _RXN1G_334_Hyum
   a cis,cis-delta5,23-C42:2-[acp] + Malonyl-[acyl-carrier protein] + PROTON cy <=> a cis,cis-delta7,25-3-oxo-C44:2-[acp] + Acyl carrier protein + CO2  (cytosol)
   Genes: G185E-6462

603. _RXN1G_79_Hyum
   a cis,cis-delta3,21-C40:2-[acp] + Malonyl-[acyl-carrier protein] + PROTON cy <=> a cis,cis-delta5,23-3-oxo-C42:2-[acp] + Acyl carrier protein + CO2  (cytosol)
   Genes: G185E-6462

604. _RXN1G_883_Hyum
   a cis,cis-delta17,29-C48:2-[acp] + Malonyl-[acyl-carrier protein] + PROTON cy <=> a cis,cis-delta19,31-3-oxo-C50:2-[acp] + Acyl carrier protein + CO2  (cytosol)
   Genes: G185E-6462

605. _RXN1G_660_Hyum
   a cis,cis-delta15,27-C46:2-[acp] + Malonyl-[acyl-carrier protein] + PROTON cy <=> a cis,cis-delta17,29-3-oxo-C48:2-[acp] + Acyl carrier protein + CO2  (cytosol)
   Genes: G185E-6462

606. _RXN1G_424_Hyum
   a cis,cis-delta13,25-C44:2-[acp] + Malonyl-[acyl-carrier protein] + PROTON cy <=> a cis,cis-delta15,27-3-oxo-C46:2-[acp] + Acyl carrier protein + CO2  (cytosol)
   Genes: G185E-6462

607. _RXN1G_32_Hyum
   a cis,cis-delta11,23-C42:2-[acp] + Malonyl-[acyl-carrier protein] + PROTON cy <=> a cis,cis-delta13,25-3-oxo-C44:2-[acp] + Acyl carrier protein + CO2  (cytosol)
   Genes: G185E-6462

608. _RXN1G_580_Hyum
   a cis,cis-delta9,21-C40:2-[acp] + Malonyl-[acyl-carrier protein] + PROTON cy <=> a cis,cis-delta11,23-3-oxo-C42:2-[acp] + Acyl carrier protein + CO2  (cytosol)
   Genes: G185E-6462

609. _RXN1G_172_Hyum
   a cis,cis-delta7,19-C38:2-[acp] + Malonyl-[acyl-carrier protein] + PROTON cy <=> a cis,cis-delta9,21-3-oxo-C40:2-[acp] + Acyl carrier protein + CO2  (cytosol)
   Genes: G185E-6462

610. _RXN1G_89_Hyum
   a cis,cis-delta5,17-C36:2-[acp] + Malonyl-[acyl-carrier protein] + PROTON cy <=> a cis,cis-delta7,19-3-oxo-C38:2-[acp] + Acyl carrier protein + CO2  (cytosol)
   Genes: G185E-6462

611. _RXN1G_202_Hyum
   a cis,cis-delta3,15-C34:2-[acp] + Malonyl-[acyl-carrier protein] + PROTON cy <=> a cis,cis-delta5,17-3-oxo-C36:2-[acp] + Acyl carrier protein + CO2  (cytosol)
   Genes: G185E-6462

612. _RXN1G_132_Hyum
   a cis-delta19-C38:1-[acp] + Malonyl-[acyl-carrier protein] + PROTON cy <=> a cis-delta21-3-oxo-C40:1-[acp] + Acyl carrier protein + CO2  (cytosol)
   Genes: G185E-6461

613. _RXN1G_1003_Hyum
   a cis-delta17-C36:1-[acp] + Malonyl-[acyl-carrier protein] + PROTON cy <=> a cis-delta19-3-oxo-C38:1-[acp] + Acyl carrier protein + CO2  (cytosol)
   Genes: G185E-6461

614. _RXN1G_840_Hyum
   a cis-delta15-C34:1-[acp] + Malonyl-[acyl-carrier protein] + PROTON cy <=> a cis-delta17-3-oxo-C36:1-[acp] + Acyl carrier protein + CO2  (cytosol)
   Genes: G185E-6461

615. _RXN1G_324_Hyum
   a cis-delta13-C32:1-[acp] + Malonyl-[acyl-carrier protein] + PROTON cy <=> a cis-delta15-3-oxo-C34:1-[acp] + Acyl carrier protein + CO2  (cytosol)
   Genes: G185E-6461

616. _RXN1G_236_Hyum
   a cis-delta11-C30:1-[acp] + Malonyl-[acyl-carrier protein] + PROTON cy <=> a cis-delta13-3-oxo-C32:1-[acp] + Acyl carrier protein + CO2  (cytosol)
   Genes: G185E-6461

617. _RXN1G_138_Hyum
   a cis-delta9-C28:1-[acp] + Malonyl-[acyl-carrier protein] + PROTON cy <=> a cis-delta11-3-oxo-C30:1-[acp] + Acyl carrier protein + CO2  (cytosol)
   Genes: G185E-6461

618. _RXN1G_218_Hyum
   a cis-delta7-C26:1-[acp] + Malonyl-[acyl-carrier protein] + PROTON cy <=> a cis-delta9-3-oxo-C28:1-[acp] + Acyl carrier protein + CO2  (cytosol)
   Genes: G185E-6461

619. _RXN1G_306_Hyum
   a cis-delta5-C24:1-[acp] + Malonyl-[acyl-carrier protein] + PROTON cy <=> a cis-delta7-3-oxo-C26:1-[acp] + Acyl carrier protein + CO2  (cytosol)
   Genes: G185E-6461

620. _RXN1G_536_Hyum
   Cerotoyl-ACPs + Coenzyme A <=> 3'-phosphoadenosine 5'-{3-[(3R)-3-hydroxy-2,2-dimethyl-4-oxo-4-{[3-({2-[(hexacosanoyl)sulfanyl]ethyl}amino)-3-oxopropyl]amino}butyl] dihydrogen diphosphate} + Acyl carrier protein  (cytosol)
   Genes: G185E-6762

621. _MALONYL_COA_ACP_TRANSACYL_RXN_Hyum
   Malonyl-CoA + Acyl carrier protein <=> Coenzyme A + Malonyl-[acyl-carrier protein]  (cytosol)
   Genes: G-8321 or G185E-6458 or YOR221C or HS02028 or G-58735 or EG11317

622. _RXN1G_94_Hyum
   a cis,cis-delta15,33-C52:2-[acp] + Malonyl-[acyl-carrier protein] + PROTON cy => a cis,cis-delta17,35-3-oxo-C54:2-[acp] + Acyl carrier protein + CO2  (cytosol)
   Genes: G185E-6462

623. _RXN_9549_Hyum
   Palmitoyl-ACP (n-C16:0ACP) + H2O <=> Hexadecanoate (n-C16:0) + Acyl carrier protein + PROTON cy  (cytosol)

624. _RXN_9531_Hyum
   Decanoyl-ACP (n-C10:0ACP) + Malonyl-[acyl-carrier protein] + PROTON cy <=> 3-Oxododecanoyl-[acyl-carrier protein] + CO2 + Acyl carrier protein  (cytosol)
   Genes: AT5G46290 or G185E-6762 or EG10274

625. _RXN_9532_Hyum
   3-Oxododecanoyl-[acyl-carrier protein] + Nicotinamide adenine dinucleotide phosphate - reduced + PROTON cy <=> (R)-3-Hydroxydodecanoyl-[acyl-carrier protein] + Nicotinamide adenine dinucleotide phosphate  (cytosol)
   Genes: AT1G24360 or G185E-6762 or HS03575 or HS07256

626. _RXN_9533_Hyum
   (R)-3-Hydroxydodecanoyl-[acyl-carrier protein] <=> Trans-Dodec-2-enoyl-[acyl-carrier protein] + H2O  (cytosol)
   Genes: G185E-6762 or G-44009 or G66-33210 or EG11284

627. _RXN_16614_Hyum
   Trans-Dodec-2-enoyl-[acyl-carrier protein] <=> 3Z-dodec-3-enoyl-ACPs  (cytosol)
   Genes: G-44009

628. _RXN_9661_Hyum
   Trans-Dodec-2-enoyl-[acyl-carrier protein] + Nicotinamide adenine dinucleotide - reduced + PROTON cy <=> Dodecanoyl-ACP (n-C12:0ACP) + Nicotinamide adenine dinucleotide  (cytosol)
   Genes: G-10792 or G185E-6762 or EG11528

629. _RXN_9535_Hyum
   Dodecanoyl-ACP (n-C12:0ACP) + Malonyl-[acyl-carrier protein] + PROTON cy <=> 3-Oxotetradecanoyl-[acyl-carrier protein] + CO2 + Acyl carrier protein  (cytosol)
   Genes: AT5G46290 or G185E-6762 or EG10274

630. _RXN_9536_Hyum
   3-Oxotetradecanoyl-[acyl-carrier protein] + Nicotinamide adenine dinucleotide phosphate - reduced + PROTON cy <=> (R)-3-Hydroxytetradecanoyl-[acyl-carrier protein] + Nicotinamide adenine dinucleotide phosphate  (cytosol)
   Genes: AT1G24360 or G185E-6762 or HS03575 or HS07256

631. _RXN_9537_Hyum
   (R)-3-Hydroxytetradecanoyl-[acyl-carrier protein] <=> Trans-Tetradec-2-enoyl-[acyl-carrier protein] + H2O  (cytosol)
   Genes: G185E-6762 or G66-33210 or EG11284

632. _RXN_9662_Hyum
   Trans-Tetradec-2-enoyl-[acyl-carrier protein] + Nicotinamide adenine dinucleotide - reduced + PROTON cy <=> Myristoyl-[acyl-carrier protein] + Nicotinamide adenine dinucleotide  (cytosol)
   Genes: G-10792 or G185E-6762 or EG11528

633. _RXN_9539_Hyum
   Myristoyl-[acyl-carrier protein] + Malonyl-[acyl-carrier protein] + PROTON cy <=> 3-Oxohexadecanoyl-[acyl-carrier protein] + CO2 + Acyl carrier protein  (cytosol)
   Genes: AT5G46290 or G185E-6762 or EG10274

634. _RXN_9540_Hyum
   3-Oxohexadecanoyl-[acyl-carrier protein] + Nicotinamide adenine dinucleotide phosphate - reduced + PROTON cy <=> R-3-Hydroxypalmitoyl-ACPs + Nicotinamide adenine dinucleotide phosphate  (cytosol)
   Genes: AT1G24360 or G185E-6762

635. _4_2_1_61_RXN_Hyum
   R-3-Hydroxypalmitoyl-ACPs <=> H2O + Trans-Hexadec-2-enoyl-[acyl-carrier protein]  (cytosol)
   Genes: G185E-6762 or EG11284

636. _RXN_9663_Hyum
   Trans-Hexadec-2-enoyl-[acyl-carrier protein] + Nicotinamide adenine dinucleotide - reduced + PROTON cy <=> Palmitoyl-ACP (n-C16:0ACP) + Nicotinamide adenine dinucleotide  (cytosol)
   Genes: G-10792 or G185E-6762 or EG11528

637. _RXN_9516_Hyum
   Butyryl-ACP (n-C4:0ACP) + Malonyl-[acyl-carrier protein] + PROTON cy <=> 3-Oxohexanoyl-[acyl-carrier protein] + CO2 + Acyl carrier protein  (cytosol)
   Genes: AT5G46290 or G185E-6762 or EG10274

638. _RXN_9518_Hyum
   3-Oxohexanoyl-[acyl-carrier protein] + Nicotinamide adenine dinucleotide phosphate - reduced + PROTON cy <=> (R)-3-Hydroxyhexanoyl-[acyl-carrier protein] + Nicotinamide adenine dinucleotide phosphate  (cytosol)
   Genes: AT1G24360 or G185E-6762 or HS03575 or HS07256

639. _RXN_9520_Hyum
   (R)-3-Hydroxyhexanoyl-[acyl-carrier protein] <=> Trans-Hex-2-enoyl-[acyl-carrier protein] + H2O  (cytosol)
   Genes: G185E-6762 or G66-33210 or EG11284

640. _RXN_9658_Hyum
   Trans-Hex-2-enoyl-[acyl-carrier protein] + Nicotinamide adenine dinucleotide - reduced + PROTON cy <=> Hexanoyl-ACP (n-C6:0ACP) + Nicotinamide adenine dinucleotide  (cytosol)
   Genes: G-10792 or G185E-6762 or EG11528

641. _RXN_9523_Hyum
   Hexanoyl-ACP (n-C6:0ACP) + Malonyl-[acyl-carrier protein] + PROTON cy <=> 3-Oxooctanoyl-[acyl-carrier protein] + CO2 + Acyl carrier protein  (cytosol)
   Genes: AT5G46290 or G185E-6762 or EG10274

642. _RXN_9524_Hyum
   3-Oxooctanoyl-[acyl-carrier protein] + Nicotinamide adenine dinucleotide phosphate - reduced + PROTON cy <=> (R)-3-Hydroxyoctanoyl-[acyl-carrier protein] + Nicotinamide adenine dinucleotide phosphate  (cytosol)
   Genes: AT1G24360 or G185E-6762 or HS03575 or HS07256

643. _4_2_1_59_RXN_Hyum
   (R)-3-Hydroxyoctanoyl-[acyl-carrier protein] <=> Trans-Oct-2-enoyl-[acyl-carrier protein] + H2O  (cytosol)
   Genes: G185E-6762 or G66-33210 or EG11284

644. _RXN_9659_Hyum
   Trans-Oct-2-enoyl-[acyl-carrier protein] + Nicotinamide adenine dinucleotide - reduced + PROTON cy <=> Octanoyl-ACP (n-C8:0ACP) + Nicotinamide adenine dinucleotide  (cytosol)
   Genes: G-10792 or G185E-6762 or EG11528

645. _RXN_9527_Hyum
   Octanoyl-ACP (n-C8:0ACP) + Malonyl-[acyl-carrier protein] + PROTON cy <=> 3-Oxodecanoyl-[acyl-carrier protein] + CO2 + Acyl carrier protein  (cytosol)
   Genes: AT5G46290 or G185E-6762 or EG10274

646. _RXN_9623_Hyum
   Hexadecanoate (n-C16:0) + Coenzyme A + ATP <=> Palmitoyl-CoA (n-C16:0CoA) + Diphosphate + AMP  (cytosol)
   Genes: HS07766 or HS06695

647. _ACYL_COA_DEHYDROGENASE_NADP__RXN_Hyum
   Palmitoyl-CoA (n-C16:0CoA) => Acyl-CoA  (cytosol)

648. _RXN0_2361_Hyum
   NQBRVZNDBBMBLJ-MQTLHLSBSA-K + (2S,6R)-2-azaniumyl-6-{[(4R)-4-{[(2S)-2-azaniumylpropanoyl]amino}-4-carboxylatobutanoyl]amino}heptanedioate + ATP <=> PROTON cy + UDP-N-acetylmuramoyl-L-alanyl-D-gamma-glutamyl-meso-2,6-diaminopimelate + ADP + Phosphate  (cytosol)
   Genes: G-55109 or EG12440

649. _NAG1P_URIDYLTRANS_RXN_Hyum
   UTP + 1-(N-acetyl-alpha-D-glucosamine) phosphate + PROTON cy <=> UDP-N-acetyl-D-glucosamine + Diphosphate  (cytosol)
   Genes: YDL103C or G-10033 or G-14920 or AT2G35020 or G-58749 or EG11198

650. _UDPGLCNACEPIM_RXN_Hyum
   UDP-N-acetyl-D-glucosamine <=> LFTYTUAZOPRMMI-ZYQOOJPVSA-L  (cytosol)
   Genes: BSU35660 or G-44666 or G-44682 or EG11451

651. _231157_RXN_Hyum
   Acetyl-CoA + D-Glucosamine 1-phosphate <=> 1-(N-acetyl-alpha-D-glucosamine) phosphate + Coenzyme A + PROTON cy  (cytosol)
   Genes: G-58749 or EG11198

652. _RXN0_4621_Hyum
   (2R)-2-{[(1R,2S,3R,4R,5R)-4-(acetylamino)-2-hydroxy-6,8-dioxabicyclo[3.2.1]oct-3-yl]oxy}propanoic acid + ATP + H2O <=> PROTON cy + N-acetylmuramate 6-phosphate + ADP  (cytosol)
   Genes: G-55107 or G6880

653. _RXN0_4641_Hyum
   N-acetylmuramate 6-phosphate + H2O => N-Acetyl-D-glucosamine 6-phosphate + D-Lactate  (cytosol)
   Genes: G7263

654. _NAG6PDEACET_RXN_Hyum
   N-Acetyl-D-glucosamine 6-phosphate + H2O => D-Glucosamine 6-phosphate + Acetate  (cytosol)
   Genes: G-9982 or G-14699 or EG10632

655. _54210_RXN_Hyum
   D-Glucosamine 6-phosphate <=> D-Glucosamine 1-phosphate  (cytosol)
   Genes: EG11553 or G-58750 or G-12601

656. _L_GLN_FRUCT_6_P_AMINOTRANS_RXN_Hyum
   Beta-D-Fructose 6-phosphate + L-Glutamine <=> D-Glucosamine 6-phosphate + L-Glutamate  (cytosol)
   Genes: G-10016 or HS09974 or G-10018 or G-12599 or G-12600 or G-14914 or AT3G24090 or G-58748 or EG10382

657. _GLUTAMINESYN_RXN_Hyum
   Ammonia + L-Glutamate + ATP => PROTON cy + L-Glutamine + ADP + Phosphate  (cytosol)
   Genes: AT5G37600 or AT1G66200 or AT3G17820 or AT5G16570 or AT5G35630 or YPR035W or HS06066 or G-10006 or G-10248 or SYNPCC7942_2156 or SYNPCC7942_2296 or SYNPCC7942_0169 or G-14574 or EG10383

658. _CARBPSYN_RXN_Hyum
   2 ATP + L-Glutamine + Bicarbonate + H2O => 2 ADP + Carbamoyl phosphate + L-Glutamate + 2 PROTON cy + Phosphate  (cytosol)
   Genes: EG10135 or EG10134 or YOR303W or YJR109C or YJL130C or BSU15510 or BSU15520 or HS01483 or G-297 or G-296

659. _RXN_14196_Hyum
   Carbamoyl phosphate + ADP <=> Carbamate + ATP  (cytosol)
   Genes: G-44130 or G-150

660. _RXN0_5222_Hyum
   Carbamate + 2 PROTON cy => Ammonia + CO2  (cytosol)
   Genes: G-14985

661. _PABASYN_RXN_Hyum
   Chorismate + L-Glutamine <=> 4-amino-4-deoxychorismate + L-Glutamate  (cytosol)
   Genes: G-58846 or G-12101 or AT2G28880 or G-12529 or EG10682 or EG10683

662. _ADCLY_RXN_Hyum
   4-amino-4-deoxychorismate => PROTON cy + 4-Aminobenzoate + Pyruvate  (cytosol)
   Genes: G-6741 or AT5G57850 or G-27137 or G-27138 or EG11493

663. _RXN0_2042_Hyum
   Phenylacetyl-CoA + O2 + Nicotinamide adenine dinucleotide phosphate - reduced + PROTON cy <=> 2-(1,2-epoxy-1,2-dihydrophenyl)acetyl-CoA + Nicotinamide adenine dinucleotide phosphate + H2O  (cytosol)
   Genes: G-12258 or G-12259 or G-12260 or G-12261 or G6710 or G6711 or G6709 or G6713

664. _RXN0_6510_Hyum
   2-(1,2-epoxy-1,2-dihydrophenyl)acetyl-CoA <=> 2-oxepin-2(3H)-ylideneacetyl-CoA  (cytosol)
   Genes: G-12262

665. _RXN0_2142_Hyum
   a (5Z)-3-oxo-dodec-5-enoyl-[acp] + Nicotinamide adenine dinucleotide phosphate - reduced + PROTON cy <=> a (3R)-hydroxy cis delta5-dodecenoyl-[acp] + Nicotinamide adenine dinucleotide phosphate  (cytosol)
   Genes: EG11318

666. _RXN0_2144_Hyum
   a (3R)-hydroxy cis delta5-dodecenoyl-[acp] <=> H2O + Trans-D3-cis-D5-dodecenoyl-ACPs  (cytosol)
   Genes: EG11284

667. _RXN0_2145_Hyum
   Trans-D3-cis-D5-dodecenoyl-ACPs + Nicotinamide adenine dinucleotide - reduced + PROTON cy <=> Nicotinamide adenine dinucleotide + Cis-dodec-5-enoyl-[acyl-carrier protein] (n-C12:1)  (cytosol)
   Genes: EG11528

668. _FERREDOXIN__NITRITE_REDUCTASE_RXN_Hyum
   Nitrite + 8 PROTON cy + 6 Reduced ferredoxin => Ammonia + 6 Oxidized ferredoxin + 2 H2O  (cytosol)
   Genes: SYNPCC7942_1240

669. _1772_RXN_Hyum
   Nitrate + 2 PROTON cy + 2 Reduced ferredoxin => Nitrite + 2 Oxidized ferredoxin + H2O  (cytosol)
   Genes: G-10230 or G-10231

670. _RXN_10062_Hyum
   Trans-D2-hexacos-2-enoyl-ACPs + Nicotinamide adenine dinucleotide - reduced + PROTON cy <=> Cerotoyl-ACPs + Nicotinamide adenine dinucleotide  (cytosol)
   Genes: G185E-6762

671. _RXN_10060_Hyum
   3-oxo-cerotoyl-ACPs + Nicotinamide adenine dinucleotide phosphate - reduced + PROTON cy <=> R-3-hydroxycerotoyl-ACPs + Nicotinamide adenine dinucleotide phosphate  (cytosol)
   Genes: G185E-6762

672. _RXN_10061_Hyum
   R-3-hydroxycerotoyl-ACPs <=> Trans-D2-hexacos-2-enoyl-ACPs + H2O  (cytosol)
   Genes: G185E-6762

673. _RXN_10059_Hyum
   Lignoceroyl-ACPs + Malonyl-CoA + PROTON cy <=> 3-oxo-cerotoyl-ACPs + Coenzyme A + CO2  (cytosol)
   Genes: G185E-6762

674. _RXN1G_4355_Hyum
   ATP + 3'-phosphoadenosine 5'-{3-[(3R)-3-hydroxy-2,2-dimethyl-4-oxo-4-{[3-({2-[(hexacosanoyl)sulfanyl]ethyl}amino)-3-oxopropyl]amino}butyl] dihydrogen diphosphate} + Bicarbonate <=> 2-carboxyhexacosanoyl-CoA + ADP + Phosphate + PROTON cy  (cytosol)
   Genes: G185E-8095 or G185E-7554

675. _RXN1G_296_Hyum
   CPD1G-360 + 2-carboxyhexacosanoyl-CoA + PKS13 <=> 3-oxo-C86-cis-keto-mycolate-pks13 + CO2 + Coenzyme A + AMP  (cytosol)

676. _RXN1G_295_Hyum
   CPD1G-252 + 2-carboxyhexacosanoyl-CoA + PKS13 <=> 3-oxo-C86-trans-methoxy-mycolate-pks13 + CO2 + Coenzyme A + AMP  (cytosol)

677. _RXN1G_297_Hyum
   CPD1G-408 + 2-carboxyhexacosanoyl-CoA + PKS13 <=> 3-oxo-C87-trans-keto-mycolate-pks13 + CO2 + Coenzyme A + AMP  (cytosol)

678. _RXN1G_98_Hyum
   CPD1G-204 + 2-carboxyhexacosanoyl-CoA + PKS13 <=> 3-oxo-C85-cis-methoxy-mycolate-pks13 + Coenzyme A + AMP + CO2  (cytosol)

679. _RXN1G_181_Hyum
   CPD1G-124 + 2-carboxyhexacosanoyl-CoA + PKS13 <=> 3-oxo-C78-alpha-mycolate-pks13 + AMP + Coenzyme A + CO2  (cytosol)

680. _RXN1G_679_Hyum
   a trans-delta2-cis,cis-delta21,39-C58:3-[acp] + Nicotinamide adenine dinucleotide - reduced + PROTON cy <=> a cis,cis-delta21,39-C58:2-[acp] + Nicotinamide adenine dinucleotide  (cytosol)
   Genes: G185E-5668

681. _RXN1G_617_Hyum
   a cis,cis-delta21,39-3-oxo-C58:2-[acp] + Nicotinamide adenine dinucleotide phosphate - reduced + PROTON cy <=> a cis,cis-delta-21,39-3-hydroxy-C58:2-[acyl-carrier-protein] + Nicotinamide adenine dinucleotide phosphate  (cytosol)
   Genes: G185E-5667

682. _RXN1G_648_Hyum
   a cis,cis-delta-21,39-3-hydroxy-C58:2-[acyl-carrier-protein] <=> a trans-delta2-cis,cis-delta21,39-C58:3-[acp] + H2O  (cytosol)
   Genes: G185E-4779 or G185E-4778

683. _RXN1G_471_Hyum
   a trans-delta2-cis,cis-delta19,37-C56:3-[acp] + Nicotinamide adenine dinucleotide - reduced + PROTON cy <=> a cis,cis-delta19-37-C56:2-[acp] + Nicotinamide adenine dinucleotide  (cytosol)
   Genes: G185E-5668

684. _RXN1G_409_Hyum
   a cis,cis-delta19,37-3-oxo-C56:2-[acp] + Nicotinamide adenine dinucleotide phosphate - reduced + PROTON cy <=> a cis,cis-delta 19,37-3-hydroxy-C56:2-[acyl-carrier-protein] + Nicotinamide adenine dinucleotide phosphate  (cytosol)
   Genes: G185E-5667

685. _RXN1G_440_Hyum
   a cis,cis-delta 19,37-3-hydroxy-C56:2-[acyl-carrier-protein] <=> a trans-delta2-cis,cis-delta19,37-C56:3-[acp] + H2O  (cytosol)
   Genes: G185E-4779 or G185E-4778

686. _RXN1G_276_Hyum
   a trans-delta2-cis,cis-delta17,35-C54:3-[acp] + Nicotinamide adenine dinucleotide - reduced + PROTON cy <=> a cis,cis-delta17,35-C54:2-[acp] + Nicotinamide adenine dinucleotide  (cytosol)
   Genes: G185E-5668

687. _RXN1G_184_Hyum
   a cis,cis-delta17,35-3-oxo-C54:2-[acp] + Nicotinamide adenine dinucleotide phosphate - reduced + PROTON cy <=> a cis,cis-delta 17,35-3-hydroxy-C54:2-[acyl-carrier-protein] + Nicotinamide adenine dinucleotide phosphate  (cytosol)
   Genes: G185E-5667

688. _RXN1G_220_Hyum
   a cis,cis-delta 17,35-3-hydroxy-C54:2-[acyl-carrier-protein] <=> a trans-delta2-cis,cis-delta17,35-C54:3-[acp] + H2O  (cytosol)
   Genes: G185E-4779 or G185E-4778

689. _RXN1G_1325_Hyum
   a trans-delta2-cis,cis-delta15,33-C52:3-[acp] + Nicotinamide adenine dinucleotide - reduced + PROTON cy <=> a cis,cis-delta15,33-C52:2-[acp] + Nicotinamide adenine dinucleotide  (cytosol)
   Genes: G185E-5668

690. _RXN1G_1247_Hyum
   a cis,cis-delta15,33-3-oxo-C52:2-[acp] + Nicotinamide adenine dinucleotide phosphate - reduced + PROTON cy <=> a cis,cis-delta 15,33-3-hydroxy-C52:2-[acyl-carrier-protein] + Nicotinamide adenine dinucleotide phosphate  (cytosol)
   Genes: G185E-5667

691. _RXN1G_1278_Hyum
   a cis,cis-delta 15,33-3-hydroxy-C52:2-[acyl-carrier-protein] <=> a trans-delta2-cis,cis-delta15,33-C52:3-[acp] + H2O  (cytosol)
   Genes: G185E-4779 or G185E-4778

692. _RXN1G_1117_Hyum
   a trans-delta2-cis,cis-delta13,31-C50:3-[acp] + Nicotinamide adenine dinucleotide - reduced + PROTON cy <=> a cis,cis-delta13,31-C50:2-[acp] + Nicotinamide adenine dinucleotide  (cytosol)
   Genes: G185E-5668

693. _RXN1G_1050_Hyum
   a cis,cis-delta13,31-3-oxo-C50:2-[acp] + Nicotinamide adenine dinucleotide phosphate - reduced + PROTON cy <=> a cis,cis-delta 13,31-3-hydroxy C50:2-[acyl-carrier-protein] + Nicotinamide adenine dinucleotide phosphate  (cytosol)
   Genes: G185E-5667

694. _RXN1G_1081_Hyum
   a cis,cis-delta 13,31-3-hydroxy C50:2-[acyl-carrier-protein] <=> a trans-delta2-cis,cis-delta13,31-C50:3-[acp] + H2O  (cytosol)
   Genes: G185E-4779 or G185E-4778

695. _RXN1G_915_Hyum
   a trans-delta2-cis,cis-delta11,29-C48:3-[acp] + Nicotinamide adenine dinucleotide - reduced + PROTON cy <=> a cis,cis-delta11,29-C48:2-[acp] + Nicotinamide adenine dinucleotide  (cytosol)
   Genes: G185E-5668

696. _RXN1G_853_Hyum
   a cis,cis-delta11,29-3-oxo-C48:2-[acp] + Nicotinamide adenine dinucleotide phosphate - reduced + PROTON cy <=> a cis,cis-delta 11,29-3-hydroxy C48:2-[acyl-carrier-protein] + Nicotinamide adenine dinucleotide phosphate  (cytosol)
   Genes: G185E-5667

697. _RXN1G_884_Hyum
   a cis,cis-delta 11,29-3-hydroxy C48:2-[acyl-carrier-protein] <=> a trans-delta2-cis,cis-delta11,29-C48:3-[acp] + H2O  (cytosol)
   Genes: G185E-4779 or G185E-4778

698. _RXN1G_686_Hyum
   a trans-delta2-cis,cis-delta9,27-C46:3-[acp] + Nicotinamide adenine dinucleotide - reduced + PROTON cy <=> a cis,cis-delta9,27-C46:2-[acp] + Nicotinamide adenine dinucleotide  (cytosol)
   Genes: G185E-5668

699. _RXN1G_613_Hyum
   a cis,cis-delta9,27-3-oxo-C46:2-[acp] + Nicotinamide adenine dinucleotide phosphate - reduced + PROTON cy <=> a cis,cis-delta9,27-3-hydroxyC46:2-[acp] + Nicotinamide adenine dinucleotide phosphate  (cytosol)
   Genes: G185E-5667

700. _RXN1G_645_Hyum
   a cis,cis-delta9,27-3-hydroxyC46:2-[acp] <=> a trans-delta2-cis,cis-delta9,27-C46:3-[acp] + H2O  (cytosol)
   Genes: G185E-4779 or G185E-4778

701. _RXN1G_468_Hyum
   a trans-delta2-cis,cis-delta7,25-C44:3-[acp] + Nicotinamide adenine dinucleotide - reduced + PROTON cy <=> a cis,cis-delta7,25-C44:2-[acp] + Nicotinamide adenine dinucleotide  (cytosol)
   Genes: G185E-5668

702. _RXN1G_384_Hyum
   a cis,cis-delta7,25-3-oxo-C44:2-[acp] + Nicotinamide adenine dinucleotide phosphate - reduced + PROTON cy <=> a cis,cis-delta7,25-3-hydroxyC44:2-[acp] + Nicotinamide adenine dinucleotide phosphate  (cytosol)
   Genes: G185E-5667

703. _RXN1G_425_Hyum
   a cis,cis-delta7,25-3-hydroxyC44:2-[acp] <=> a trans-delta2-cis,cis-delta7,25-C44:3-[acp] + H2O  (cytosol)
   Genes: G185E-4778 or G185E-4777

704. _RXN1G_248_Hyum
   a trans-delta2-cis,cis-delta5,23-C42:3-[acp] + Nicotinamide adenine dinucleotide - reduced + PROTON cy <=> a cis,cis-delta5,23-C42:2-[acp] + Nicotinamide adenine dinucleotide  (cytosol)
   Genes: G185E-5668

705. _RXN1G_182_Hyum
   a cis,cis-delta5,23-3-oxo-C42:2-[acp] + Nicotinamide adenine dinucleotide phosphate - reduced + PROTON cy <=> a cis,cis-delta5,23-3-hydroxyC42:2-[acp] + Nicotinamide adenine dinucleotide phosphate  (cytosol)
   Genes: G185E-5667

706. _RXN1G_214_Hyum
   a cis,cis-delta5,23-3-hydroxyC42:2-[acp] <=> a trans-delta2-cis,cis-delta5,23-C42:3-[acp] + H2O  (cytosol)
   Genes: G185E-4778 or G185E-4777

707. _RXN1G_1057_Hyum
   a trans-delta2-cis,cis-delta19,31-C50:3-[acp] + Nicotinamide adenine dinucleotide - reduced + PROTON cy <=> a cis,cis-delta19,31-C50:2-[acp] + Nicotinamide adenine dinucleotide  (cytosol)
   Genes: G185E-5668

708. _RXN1G_951_Hyum
   a cis,cis-delta19,31-3-oxo-C50:2-[acp] + Nicotinamide adenine dinucleotide phosphate - reduced + PROTON cy <=> a cis,cis-delta19,31-3-hydroxyC50:2-[acp] + Nicotinamide adenine dinucleotide phosphate  (cytosol)
   Genes: G185E-5667

709. _RXN1G_1004_Hyum
   a cis,cis-delta19,31-3-hydroxyC50:2-[acp] <=> a trans-delta2-cis,cis-delta19,31-C50:3-[acp] + H2O  (cytosol)
   Genes: G185E-4779 or G185E-4778

710. _RXN1G_820_Hyum
   a trans-delta2-cis,cis-delta17,29-C48:3-[acp] + Nicotinamide adenine dinucleotide - reduced + PROTON cy <=> a cis,cis-delta17,29-C48:2-[acp] + Nicotinamide adenine dinucleotide  (cytosol)
   Genes: G185E-5668

711. _RXN1G_717_Hyum
   a cis,cis-delta17,29-3-oxo-C48:2-[acp] + Nicotinamide adenine dinucleotide phosphate - reduced + PROTON cy <=> a cis,cis-delta 17,29-3-hydroxy C48:2-[acyl-carrier-protein] + Nicotinamide adenine dinucleotide phosphate  (cytosol)
   Genes: G185E-5667

712. _RXN1G_760_Hyum
   a cis,cis-delta 17,29-3-hydroxy C48:2-[acyl-carrier-protein] <=> a trans-delta2-cis,cis-delta17,29-C48:3-[acp] + H2O  (cytosol)
   Genes: G185E-4779 or G185E-4778

713. _RXN1G_607_Hyum
   a trans-delta2-cis,cis-delta15,27-C46:3-[acp] + Nicotinamide adenine dinucleotide - reduced + PROTON cy <=> a cis,cis-delta15,27-C46:2-[acp] + Nicotinamide adenine dinucleotide  (cytosol)
   Genes: G185E-5668

714. _RXN1G_481_Hyum
   a cis,cis-delta15,27-3-oxo-C46:2-[acp] + Nicotinamide adenine dinucleotide phosphate - reduced + PROTON cy <=> a cis,cis-delta15,27-3-hydroxyC46:2-[acp] + Nicotinamide adenine dinucleotide phosphate  (cytosol)
   Genes: G185E-5667

715. _RXN1G_554_Hyum
   a cis,cis-delta15,27-3-hydroxyC46:2-[acp] <=> a trans-delta2-cis,cis-delta15,27-C46:3-[acp] + H2O  (cytosol)
   Genes: G185E-4779 or G185E-4778

716. _RXN1G_337_Hyum
   a trans-delta2-cis,cis-delta13,25-C44:3-[acp] + Nicotinamide adenine dinucleotide - reduced + PROTON cy <=> a cis,cis-delta13,25-C44:2-[acp] + Nicotinamide adenine dinucleotide  (cytosol)
   Genes: G185E-5668

717. _RXN1G_203_Hyum
   a cis,cis-delta13,25-3-oxo-C44:2-[acp] + Nicotinamide adenine dinucleotide phosphate - reduced + PROTON cy <=> a cis,cis 13,25-3-hydroxy C44:2-[acyl-carrier-protein] + Nicotinamide adenine dinucleotide phosphate  (cytosol)
   Genes: G185E-5667

718. _RXN1G_294_Hyum
   a cis,cis 13,25-3-hydroxy C44:2-[acyl-carrier-protein] <=> a trans-delta2-cis,cis-delta13,25-C44:3-[acp] + H2O  (cytosol)
   Genes: G185E-4778 or G185E-4777

719. _RXN1G_196_Hyum
   a trans-delta2-cis,cis-delta11,23-C42:3-[acp] + Nicotinamide adenine dinucleotide - reduced + PROTON cy <=> a cis,cis-delta11,23-C42:2-[acp] + Nicotinamide adenine dinucleotide  (cytosol)
   Genes: G185E-5668

720. _RXN1G_637_Hyum
   a cis,cis-delta11,23-3-oxo-C42:2-[acp] + Nicotinamide adenine dinucleotide phosphate - reduced + PROTON cy <=> a cis,cis-delta 11,23-3-hydroxy C42:2-[acyl-carrier-protein] + Nicotinamide adenine dinucleotide phosphate  (cytosol)
   Genes: G185E-5667

721. _RXN1G_127_Hyum
   a cis,cis-delta 11,23-3-hydroxy C42:2-[acyl-carrier-protein] <=> a trans-delta2-cis,cis-delta11,23-C42:3-[acp] + H2O  (cytosol)
   Genes: G185E-4778 or G185E-4777

722. _RXN1G_509_Hyum
   a trans-delta2-cis,cis-9,21-C40:3-[acp] + Nicotinamide adenine dinucleotide - reduced + PROTON cy <=> a cis,cis-delta9,21-C40:2-[acp] + Nicotinamide adenine dinucleotide  (cytosol)
   Genes: G185E-5668

723. _RXN1G_252_Hyum
   a cis,cis-delta9,21-3-oxo-C40:2-[acp] + Nicotinamide adenine dinucleotide phosphate - reduced + PROTON cy <=> a cis,cis-delta 9,21-3-hydroxy C40:2-[acyl-carrier-protein] + Nicotinamide adenine dinucleotide phosphate  (cytosol)
   Genes: G185E-5667

724. _RXN1G_309_Hyum
   a cis,cis-delta 9,21-3-hydroxy C40:2-[acyl-carrier-protein] <=> a trans-delta2-cis,cis-9,21-C40:3-[acp] + H2O  (cytosol)
   Genes: G185E-4778 or G185E-4777

725. _RXN1G_339_Hyum
   a trans-delta2-cis-cis-delta7-19-C38:3-[acp] + Nicotinamide adenine dinucleotide - reduced + PROTON cy <=> a cis,cis-delta7,19-C38:2-[acp] + Nicotinamide adenine dinucleotide  (cytosol)
   Genes: G185E-5668

726. _RXN1G_262_Hyum
   a cis,cis-delta7,19-3-oxo-C38:2-[acp] + Nicotinamide adenine dinucleotide phosphate - reduced + PROTON cy <=> a cis,cis-delta7,19-3-hydroxyC38:2-[acp] + Nicotinamide adenine dinucleotide phosphate  (cytosol)
   Genes: G185E-5667

727. _RXN1G_308_Hyum
   a cis,cis-delta7,19-3-hydroxyC38:2-[acp] <=> a trans-delta2-cis-cis-delta7-19-C38:3-[acp] + H2O  (cytosol)
   Genes: G185E-4778 or G185E-4777

728. _RXN1G_193_Hyum
   a trans-delta2-cis,cis-5,17-C36:3-[acp] + Nicotinamide adenine dinucleotide - reduced + PROTON cy <=> a cis,cis-delta5,17-C36:2-[acp] + Nicotinamide adenine dinucleotide  (cytosol)
   Genes: G185E-5668

729. _RXN1G_408_Hyum
   a cis,cis-delta5,17-3-oxo-C36:2-[acp] + Nicotinamide adenine dinucleotide phosphate - reduced + PROTON cy <=> a cis,cis-delta5,17-3-hydroxyC36:2[acp] + Nicotinamide adenine dinucleotide phosphate  (cytosol)
   Genes: G185E-5667

730. _RXN1G_464_Hyum
   a cis,cis-delta5,17-3-hydroxyC36:2[acp] <=> a trans-delta2-cis,cis-5,17-C36:3-[acp] + H2O  (cytosol)
   Genes: G185E-4778 or G185E-4777

731. _RXN1G_287_Hyum
   a cis-delta21-3-oxo-C40:1-[acp] + Nicotinamide adenine dinucleotide phosphate - reduced + PROTON cy <=> a cis-delta21-3-hydroxyC40:1-[acp] + Nicotinamide adenine dinucleotide phosphate  (cytosol)
   Genes: G185E-5667

732. _RXN1G_355_Hyum
   a cis-delta21-3-hydroxyC40:1-[acp] <=> a trans-delta2-cis-delta21-C40:2-[acp] + H2O  (cytosol)
   Genes: G185E-4778 or G185E-4777

733. _RXN1G_53_Hyum
   a trans-delta2-cis-delta21-C40:2-[acp] <=> a cis,cis-delta3,21-C40:2-[acp]  (cytosol)
   Genes: G185E-5309 or G185E-5308

734. _RXN1G_1130_Hyum
   a trans-delta2-cis-delta19-C38:2-[acp] + Nicotinamide adenine dinucleotide - reduced + PROTON cy <=> a cis-delta19-C38:1-[acp] + Nicotinamide adenine dinucleotide  (cytosol)
   Genes: G185E-5668